AGORA2 Lachnoclostridium nov ERR2230109: Folate metabolism
Organism: Lachnoclostridium nov ERR2230109
10 reactions and 6 genes.
Reactions are grouped by the subsystem they have in other AGORA2 strains.

1. dihydrofolate synthase, EC 6.3.2.12
   ATP + Dihydropteroate + L-glutamate -> ADP + 7,8-Dihydrofolate + proton + hydrogenphosphate  (cytoplasm)
   Genes: ERR2230109.contigs.RAST.CDS.593 and ERR2230109.contigs.RAST.CDS.593
   MetaNetX MNXR32670

2. dihydrofolate reductase, EC 1.5.1.3
   7,8-Dihydrofolate + Nicotinamide adenine dinucleotide phosphate <-> Folate + Nicotinamide adenine dinucleotide phosphate - reduced  (cytoplasm)
   Genes: ERR2230109.contigs.RAST.CDS.2794
   MetaNetX MNXR2269

3. Dihydrofolate Reductase, EC 1.5.1.3
   7,8-Dihydrofolate + proton + Nicotinamide adenine dinucleotide phosphate - reduced <-> Nicotinamide adenine dinucleotide phosphate + 5,6,7,8-Tetrahydrofolate  (cytoplasm)
   Genes: ERR2230109.contigs.RAST.CDS.2794
   Rhea 15012; KEGG R00939; MetaNetX MNXR97401

4. TetrahydrofolateL-glutamate gamma-ligase (ADP-forming), EC 6.3.2.17
   ATP + L-glutamate + 5,6,7,8-Tetrahydrofolate -> ADP + proton + hydrogenphosphate + Tetrahydrofolyl-[Glu](2)  (cytoplasm)
   Genes: ERR2230109.contigs.RAST.CDS.593 and ERR2230109.contigs.RAST.CDS.593
   MetaNetX MNXR82872

5. Formate-Tetrahydrofolate Ligase, EC 6.3.2.17
   ATP + Formate + 5,6,7,8-Tetrahydrofolate -> 10-Formyltetrahydrofolate + ADP + hydrogenphosphate  (cytoplasm)
   Genes: ERR2230109.contigs.RAST.CDS.1947
   MetaNetX MNXR2319

6. Folylpolyglutamate Synthetase (10Fthf), EC 6.3.2.17
   10-Formyltetrahydrofolate + ATP + 4 L-glutamate -> 10-formyltetrahydrofolate-[Glu](5) + ADP + 3 Water + proton + hydrogenphosphate  (cytoplasm)
   Genes: ERR2230109.contigs.RAST.CDS.593 and ERR2230109.contigs.RAST.CDS.593
   MetaNetX MNXR81305

7. Methenyltetrahydrofolate Cyclohydrolase, EC 3.5.4.9
   Water + 5,10-Methenyltetrahydrofolate <-> 10-Formyltetrahydrofolate + proton  (cytoplasm)
   Genes: ERR2230109.contigs.RAST.CDS.1947 or (ERR2230109.contigs.RAST.CDS.1946 and ERR2230109.contigs.RAST.CDS.1946)
   Rhea 23703; KEGG R01655; MetaNetX MNXR101748

8. 5-Formethyltetrahydrofolate Cyclo-Ligase, EC 6.3.3.2
   5-formyltetrahydrofolate(2-) + ATP -> ADP + 5,10-Methenyltetrahydrofolate + hydrogenphosphate  (cytoplasm)
   Genes: ERR2230109.contigs.RAST.CDS.2188
   Rhea 10491; KEGG R02301; MetaNetX MNXR99668

9. Methylenetetrahydrofolate Dehydrogenase (NADP), EC 1.5.1.5
   5,10-Methylenetetrahydrofolate + Nicotinamide adenine dinucleotide phosphate <-> 5,10-Methenyltetrahydrofolate + Nicotinamide adenine dinucleotide phosphate - reduced  (cytoplasm)
   Genes: ERR2230109.contigs.RAST.CDS.1946 and ERR2230109.contigs.RAST.CDS.1946
   Rhea 22815; KEGG R01220; MetaNetX MNXR101749

10. methylenetetrahydrofolate reductase NADPH2, EC 1.5.1.20
   5-Methyltetrahydrofolate + Nicotinamide adenine dinucleotide phosphate <-> 2 proton + 5,10-Methylenetetrahydrofolate + Nicotinamide adenine dinucleotide phosphate - reduced  (cytoplasm)
   Genes: ERR2230109.contigs.RAST.CDS.2974
   MetaNetX MNXR3645

Genes: ERR2230109.contigs.RAST.CDS.2794, ERR2230109.contigs.RAST.CDS.593, ERR2230109.contigs.RAST.CDS.2188, ERR2230109.contigs.RAST.CDS.1947, ERR2230109.contigs.RAST.CDS.2974, ERR2230109.contigs.RAST.CDS.1946